Eucalyptus_grandis_SEED_model (dengxiao01/model_contorl): monolignol glucosides biosynthesis
Organism: Eucalyptus grandis
3 reactions.
The model file names no subsystems; reactions are grouped by the subsystem or pathway that their identifiers have in BiGG, VMH, KEGG or MetaCyc, so a group may be only a fragment of its pathway.

1. RXN-91, EC 2.4.1.-
   UDP-glucose + Ferulaldehyde <=> UDP + 2-methoxy-4-[(1E)-3-oxoprop-1-en-1-yl]phenyl beta-D-glucopyranoside  (cytosol_0)
   Genes: unknown gene

2. RXN-92, EC 2.4.1.-
   UDP-glucose + Sinapaldehyde <=> UDP + (E)-sinapaldehyde glucopyranoside  (cytosol_0)
   Genes: unknown gene

3. RXN-95, EC 2.4.1.-
   UDP-glucose + Dihydroconiferyl alcohol <=> UDP + dihydroconiferyl alcohol glucoside  (cytosol_0)
   Genes: unknown gene